AGORA 1.03 Ruminococcaceae bacterium D16: Biotin metabolism
Organism: Ruminococcaceae bacterium D16
7 reactions and 7 genes.

reaction | equation | compartment | EC | gene rule | PMID
AOXSr: 8-amino-7-oxononanoate synthase | L-alanine + H+ + Pimeloyl-CoA ⇌ 8-Amino-7-oxononanoate + CO2 + CoA | cytosol | 2.3.1.47 | 552398.3.peg.1826 | -
AMAOTr: adenosylmethionine-8-amino-7-oxononanoate transaminase | 8-Amino-7-oxononanoate + S-Adenosyl-L-methionine ⇌ S-Adenosyl-4-methylthio-2-oxobutanoate + 7,8-Diaminononanoate | cytosol | 2.6.1.62 | 552398.3.peg.1828 | -
DBTS: dethiobiotin synthase | ATP + CO2 + 7,8-Diaminononanoate → ADP + Dethiobiotin + 3 H+ + phosphate | cytosol | 6.3.3.3 | 552398.3.peg.1827 | -
BTS4: Biotin synthase | S-Adenosyl-L-methionine + Dethiobiotin + Sulfur → Biotin + 5-Deoxyadenosine + H+ + L-methionine | cytosol | 2.8.1.6 | 552398.3.peg.476 | -
AOXSr2: 8-amino-7-oxononanoate synthase (pimeloyl-ACP) | L-alanine + H+ + Pimeloyl-ACP ⇌ 8-Amino-7-oxononanoate + acyl carrier protein + CO2 | cytosol | 2.3.1.47 | 552398.3.peg.1826 | -
BACCLi: biotin-[acetyl-CoA-carboxylase] ligase, irreversible | Biotinyl-5-AMP + Diphosphate → ATP + Biotin + H+ | cytosol | - | 552398.3.peg.2114 | -
BTNCLi: biotin-carboxyl-carrier-protein:carbon-dioxide ligase (ADP-forming) | Holocarboxylase (biotin covalent bound to Lys residue of apoC) + ATP + Bicarbonate → ADP + Carboxybiotin-carboxyl-carrier protein + H+ + phosphate | cytosol | - | 552398.3.peg.2114 and 552398.3.peg.69 and 552398.3.peg.70 | -